One subsystem of Cytophaga_hutchinsonii_ATCC_33406_SEED_model (yw595/SEED), a genome-scale metabolic model of Cytophaga hutchinsonii ATCC 33406: 6 reactions and 7 genes.

reaction | equation | compartment | EC | gene rule | PMID
Acetyl-CoA:D-glucosamine-1-phosphate N-acetyltransferase | Acetyl-CoA + D-Glucosamine1-phosphate -> CoA + H+ + N-Acetyl-D-glucosamine1-phosphate | cytosol | 2.3.1.4 | peg.625 | -
UTP:N-acetyl-alpha-D-glucosamine-1-phosphate uridylyltransferase | UTP + N-Acetyl-D-glucosamine1-phosphate <-> PPi + UDP-N-acetylglucosamine | cytosol | 2.7.7.23 | peg.625 | -
UDP-N-acetyl-D-glucosamine 2-epimerase | UDP-N-acetylglucosamine <-> UDP-N-acetyl-D-mannosamine | cytosol | 5.1.3.14 | peg.2662 | -
N-Acetylneuraminate pyruvate-lyase (pyruvate-phosphorylating) | H2O + Phosphoenolpyruvate + N-Acetyl-D-mannosamine -> Phosphate + H+ + Neu5Ac | cytosol | 2.5.1.56 | peg.2647 | -
CTP:N-acylneuraminate cytidylyltransferase | CTP + Neu5Ac -> PPi + CMP-N-acetylneuraminate | cytosol | 2.7.7.43 | peg.2648 and peg.2649 and peg.2650 | -
D-Glucosamine 1-phosphate 1,6-phosphomutase | D-Glucosamine1-phosphate <-> D-Glucosamine phosphate | cytosol | 5.4.2.2 | peg.3320 | -

Genes: peg.625, peg.2662, peg.2647, peg.3320, peg.2648, peg.2649, peg.2650

Subsystem: Sialic Acid Metabolism